EctoFastaAA_SEED_model (natJimenez/eukaryo_methods): Thiamine metabolism
Organism: an organism or community that the file does not name
11 reactions and 12 genes.
The model file names no subsystems; reactions are grouped by the subsystem or pathway that their identifiers have in BiGG, VMH, KEGG or MetaCyc, so a group may be only a fragment of its pathway.

1. ATP thiamine diphosphotransferase, EC 2.7.6.2
   ATP + Thiamin → AMP + TPP + H+  (cytosol_0)
   Genes: CBN78230.1 or CBN79027.1

2. ATP thiamine diphosphate phosphotransferase, EC 2.7.4.15, 2.7.6.2
   ATP + TPP ⇌ ADP + Thiamin triphosphate  (cytosol_0)
   Genes: unknown gene

3. Thiamin-triphosphate phosphohydrolase, EC 3.6.1.28
   H2O + Thiamin triphosphate → Phosphate + TPP + H+  (cytosol_0)
   Genes: unknown gene

4. thiamin monophosphate phosphohydrolase, EC 3.1.3.-, 3.1.3.100, 3.1.3.2
   Phosphate + Thiamin ⇌ H2O + Thiamine phosphate  (cytosol_0)
   Genes: unknown gene

5. thiamin monophosphate phosphohydrolase d0, EC 3.1.3.-, 3.1.3.100, 3.1.3.2
   Phosphate + Thiamin ⇌ H2O + Thiamine phosphate  (stroma_0)
   Genes: unknown gene

6. ATP:4-amino-5-hydroxymethyl-2-methylpyrimidine 5-phosphotransferase, EC 2.7.1.49
   ATP + Toxopyrimidine → ADP + H+ + 4-Amino-5-phosphomethyl-2-methylpyrimidine  (stroma_0)
   Genes: CBN75259.1 or CBN78546.1 or CBN80294.1 or CBJ25880.1

7. ATP:4-amino-2-methyl-5-phosphomethylpyrimidine phosphotransferase, EC 2.7.4.7
   ATP + H+ + 4-Amino-5-phosphomethyl-2-methylpyrimidine ⇌ ADP + 4-Amino-2-methyl-5-diphosphomethylpyrimidine  (stroma_0)
   Genes: (CBN80294.1 or CBN75259.1 or CBN78546.1 or CBJ25880.1) or (CBN80294.1 or CBN75259.1 or CBN78546.1 or CBJ25880.1)

8. 2 methyl 4 amino 5 hydroxymethylpyrimidine diphosphate 4 methyl 5 2 phosphoethyl thiazole 2 methyl 4 aminopyridine 5 methenyltransferase d0, EC 2.5.1.3
   4-Methyl-5--2-phosphoethyl-thiazole + 4-Amino-2-methyl-5-diphosphomethylpyrimidine → PPi + Thiamine phosphate  (stroma_0)
   Genes: CBN80294.1 or CBN78546.1 or CBN75259.1 or CBJ25880.1

9. thiC gene name d0, EC 4.1.99.17
   S-Adenosyl-L-methionine + AIR ⇌ Formate + L-Methionine + 2 H+ + CO + 4-Amino-5-phosphomethyl-2-methylpyrimidine + 5'-Deoxyadenosine  (stroma_0)
   Genes: CBJ30925.1

10. ATP:4-methyl-5-(2-hydroxyethyl)-thiazole 2-phosphotransferase, EC 2.7.1.50
   ATP + 4-Methyl-5--2-hydroxyethyl-thiazole → ADP + H+ + 4-Methyl-5--2-phosphoethyl-thiazole  (cytosol_0)
   Genes: CBJ31788.1

11. 1-Deoxy-D-xylulose-5-phosphate pyruvate-lyase (carboxylating), EC 2.2.1.7
   Pyruvate + H+ + Glyceraldehyde3-phosphate → CO2 + 1-deoxy-D-xylulose5-phosphate  (stroma_0)
   Genes: CBJ28110.1 or CBJ26840.1 or CBJ31539.1 or CBN76902.1

Genes: CBN78230.1, CBN79027.1, CBN80294.1, CBN78546.1, CBN75259.1, CBJ25880.1, CBJ31788.1, CBJ28110.1, CBJ26840.1, CBJ31539.1, CBN76902.1, CBJ30925.1